One subsystem of Prevotella_corporis_DSM_18810 (opencobra/cobratoolbox), a genome-scale metabolic model of Prevotella corporis DSM 18810 = JCM 8529: 13 reactions and 17 genes.

1. pyruvate carboxylase, EC 6.4.1.1
   ATP + Bicarbonate + pyruvate -> proton + ADP + hydrogenphosphate + Oxaloacetate  (cytosol)
   Genes: g.207237.CDS.1578

2. malate dehydrogenase, EC 1.1.1.299, 1.1.1.37
   Nicotinamide adenine dinucleotide + (S)-malate(2-) <-> proton + Nicotinamide adenine dinucleotide - reduced + Oxaloacetate  (cytosol)
   Genes: g.207237.CDS.1758 or g.207237.CDS.1758

3. ITP oxaloacetate carboxy lyase adding ITP phosphoenolpyruvate forming, irreversible
   Oxaloacetate + ITP(3-) -> carbon dioxide + IDP(3-) + Phosphoenolpyruvate  (cytosol)
   Genes: g.207237.CDS.2483

4. phosphoenolpyruvate carboxykinase
   ATP + Oxaloacetate <-> ADP + carbon dioxide + Phosphoenolpyruvate  (cytosol)
   Genes: g.207237.CDS.270

5. succinate dehyrdogenase
   Ubiquinone-8 + Flavin adenine dinucleotide reduced <-> Ubiquinol-8 + Flavin adenine dinucleotide oxidized  (cytosol)
   Genes: g.207237.CDS.140 and g.207237.CDS.639

6. fumarate reductase
   Fumarate + Menaquinol 8 -> Succinate + Menaquinone 8  (cytosol)
   Genes: g.207237.CDS.140 or (g.207237.CDS.140 and g.207237.CDS.639)

7. succinate dehydrogenase, EC 1.3.5.1
   Succinate + Flavin adenine dinucleotide oxidized <-> Fumarate + Flavin adenine dinucleotide reduced  (cytosol)
   Genes: g.207237.CDS.639 and g.207237.CDS.140 and unknown gene

8. fumarate reductase, EC 1.3.99.1
   Fumarate + 2-Demethylmenaquinol 8 -> 2-Demethylmenaquinone 8 + Succinate  (cytosol)
   Genes: g.207237.CDS.140 or (g.207237.CDS.639 and g.207237.CDS.140)

9. succinate dehydrogenase (irreversible)
   Succinate + Ubiquinone-8 -> Fumarate + Ubiquinol-8  (cytosol)
   Genes: g.207237.CDS.140 or (g.207237.CDS.639 and g.207237.CDS.140)

10. fumarate reductase
   Fumarate + Ubiquinol-8 -> Succinate + Ubiquinone-8  (cytosol)

11. succinyl-CoA synthetase (ADP-forming), EC 6.2.1.5
   ATP + Coenzyme A + Succinate <-> ADP + hydrogenphosphate + Succinyl-CoA  (cytosol)
   Genes: g.207237.CDS.2329 and g.207237.CDS.2030

12. 2-oxoglutarate synthase (rev)
   carbon dioxide + Reduced ferredoxin + Succinyl-CoA <-> proton + 2-Oxoglutarate + Coenzyme A + Oxidized ferredoxin  (cytosol)
   Genes: (g.207237.CDS.667 or g.207237.CDS.1269) or g.207237.CDS.1518 or (g.207237.CDS.1122 or g.207237.CDS.362) or g.207237.CDS.1948

13. fumarase, EC 4.2.1.2
   Water + Fumarate <-> (S)-malate(2-)  (cytosol)
   Genes: (g.207237.CDS.2480 or g.207237.CDS.2037) or g.207237.CDS.392

Subsystem: Citric acid cycle